Pathway: Limonene and pinene degradation - Serratia sp. MYb239
KEGG pathway serm00903
Organism: Serratia sp. MYb239 (Prokaryotes > Bacteria > Enterobacteria > Serratia)
Derived from the reference map by orthology, which does not show that the pathway is active here.
Class: Metabolism > Metabolism of terpenoids and polyketides

Reactions:
(3S,6R)-6-Isopropenyl-3-methyl-2-oxo-oxepanone => (5R)-6-Hydroxy-5-isopropenyl-2-methylhexanoate. (3S,6R)-6-Isopropenyl-3-methyl-2-oxo-oxepanone + H2O <=> (5R)-6-Hydroxy-5-isopropenyl-2-methylhexanoate (R06391, EC 3.1.1.83). Catalysed by epsilon-lactone hydrolase: CLM71_10275.
(4R,7R)-4-Isopropenyl-7-methyl-2-oxo-oxepanone => (3R)-6-Hydroxy-3-isopropenyl-heptanoate. (4R,7R)-4-Isopropenyl-7-methyl-2-oxo-oxepanone + H2O <=> (3R)-6-Hydroxy-3-isopropenyl-heptanoate (R06390, EC 3.1.1.83). Catalysed by epsilon-lactone hydrolase: CLM71_10275.
(3S,6S)-6-Isopropenyl-3-methyl-2-oxo-oxepanone => (5S)-6-Hydroxy-5-isopropenyl-2-methylhexanoate. (3S,6S)-6-Isopropenyl-3-methyl-2-oxo-oxepanone + H2O <=> (5S)-6-Hydroxy-5-isopropenyl-2-methylhexanoate (R06393, EC 3.1.1.83). Catalysed by epsilon-lactone hydrolase: CLM71_10275.
(4S,7R)-4-Isopropenyl-7-methyl-2-oxo-oxepanone => (3S)-6-Hydroxy-3-isopropenyl-heptanoate. (4S,7R)-4-Isopropenyl-7-methyl-2-oxo-oxepanone + H2O <=> (3S)-6-Hydroxy-3-isopropenyl-heptanoate (R06392, EC 3.1.1.83). Catalysed by epsilon-lactone hydrolase: CLM71_10275.
